A KEGG organism pathway
Organism: Streptomyces malaysiensis subsp. malaysiensis CGMCC0516 (Prokaryotes > Bacteria > Actinomycetota > Streptomyces)
Projected from a reference pathway through KEGG orthologs, so not all of it need apply to this organism.
Only part of this genome's gene assignments is listed here.

## Reaction sequence 1
1) Pyruvate => (S)-2-Acetolactate. (S)-2-Acetolactate + CO2 <=> 2 Pyruvate (R00226, EC 2.2.1.6). Catalysed by acetolactate synthase I/II/III large subunit: BV401_02040, BV401_03360, BV401_10760, BV401_31265, BV401_31825; acetolactate synthase I/III small subunit: BV401_31270.
2) (S)-2-Acetolactate <=> 3-Hydroxy-3-methyl-2-oxobutanoic acid (R05071, EC 1.1.1.86). Catalysed by ketol-acid reductoisomerase: BV401_31275.
3) 3-Hydroxy-3-methyl-2-oxobutanoic acid => (R)-2,3-Dihydroxy-3-methylbutanoate. (R)-2,3-Dihydroxy-3-methylbutanoate + NADP+ <=> 3-Hydroxy-3-methyl-2-oxobutanoic acid + NADPH + H+ (R04440, EC 1.1.1.86). Catalysed by ketol-acid reductoisomerase: BV401_31275.
Alternative to steps 2-3: (S)-2-Acetolactate => (R)-2,3-Dihydroxy-3-methylbutanoate. (R)-2,3-Dihydroxy-3-methylbutanoate + NADP+ <=> (S)-2-Acetolactate + NADPH + H+ (R04439, EC 1.1.1.86). Catalysed by ketol-acid reductoisomerase: BV401_31275.
4) (R)-2,3-Dihydroxy-3-methylbutanoate => 3-Methyl-2-oxobutanoic acid. (R)-2,3-Dihydroxy-3-methylbutanoate <=> 3-Methyl-2-oxobutanoic acid + H2O (R04441, EC 4.2.1.9). Catalysed by dihydroxy-acid dehydratase: BV401_21685, BV401_25240.
5) 3-Methyl-2-oxobutanoic acid <=> L-Valine. L-Valine + 2-Oxoglutarate <=> 3-Methyl-2-oxobutanoic acid + L-Glutamate (R01214, EC 2.6.1.42). Catalysed by branched-chain amino acid aminotransferase: BV401_31350, BV401_36280.
6) New starting compound: 2-Oxobutanoate => (S)-2-Aceto-2-hydroxybutanoate. Pyruvate + 2-Oxobutanoate <=> (S)-2-Aceto-2-hydroxybutanoate + CO2 (R08648, EC 2.2.1.6). Catalysed by acetolactate synthase I/II/III large subunit: BV401_02040, BV401_03360, BV401_10760, BV401_31265, BV401_31825; acetolactate synthase I/III small subunit: BV401_31270.
7) (S)-2-Aceto-2-hydroxybutanoate <=> (R)-3-Hydroxy-3-methyl-2-oxopentanoate (R05069, EC 1.1.1.86). Catalysed by ketol-acid reductoisomerase: BV401_31275.
8) (R)-3-Hydroxy-3-methyl-2-oxopentanoate => (R)-2,3-Dihydroxy-3-methylpentanoate. (R)-2,3-Dihydroxy-3-methylpentanoate + NADP+ <=> (R)-3-Hydroxy-3-methyl-2-oxopentanoate + NADPH + H+ (R05068, EC 1.1.1.86). Catalysed by ketol-acid reductoisomerase: BV401_31275.
9) (R)-2,3-Dihydroxy-3-methylpentanoate => (S)-3-Methyl-2-oxopentanoic acid. (R)-2,3-Dihydroxy-3-methylpentanoate <=> (S)-3-Methyl-2-oxopentanoic acid + H2O (R05070, EC 4.2.1.9). Catalysed by dihydroxy-acid dehydratase: BV401_21685, BV401_25240.
10) (S)-3-Methyl-2-oxopentanoic acid <=> L-Isoleucine. L-Isoleucine + 2-Oxoglutarate <=> (S)-3-Methyl-2-oxopentanoic acid + L-Glutamate (R02199, EC 2.6.1.42). Catalysed by branched-chain amino acid aminotransferase: BV401_31350, BV401_36280.

## Reaction sequence 2
1) L-Aspartate => 4-Phospho-L-aspartate. ATP + L-Aspartate <=> ADP + 4-Phospho-L-aspartate (R00480, EC 2.7.2.4). Catalysed by aspartate kinase: BV401_22020.
2) 4-Phospho-L-aspartate => L-Aspartate 4-semialdehyde. L-Aspartate 4-semialdehyde + Orthophosphate + NADP+ <=> 4-Phospho-L-aspartate + NADPH + H+ (R02291, EC 1.2.1.11). Catalysed by aspartate-semialdehyde dehydrogenase: BV401_16785, BV401_22015.
3) L-Aspartate 4-semialdehyde => (2S,4S)-4-Hydroxy-2,3,4,5-tetrahydrodipicolinate. L-Aspartate 4-semialdehyde + Pyruvate <=> (2S,4S)-4-Hydroxy-2,3,4,5-tetrahydrodipicolinate + H2O (R10147, EC 4.3.3.7). Catalysed by 4-hydroxy-tetrahydrodipicolinate synthase: BV401_00860, BV401_03025, BV401_12685, BV401_32195, BV401_35525.
4) (2S,4S)-4-Hydroxy-2,3,4,5-tetrahydrodipicolinate => 2,3,4,5-Tetrahydrodipicolinate. 2,3,4,5-Tetrahydrodipicolinate + NAD+ + H2O <=> (2S,4S)-4-Hydroxy-2,3,4,5-tetrahydrodipicolinate + NADH + H+ (R04198, EC 1.17.1.8). Catalysed by 4-hydroxy-tetrahydrodipicolinate reductase: BV401_32170. Alternatively: 2,3,4,5-Tetrahydrodipicolinate + NADP+ + H2O <=> (2S,4S)-4-Hydroxy-2,3,4,5-tetrahydrodipicolinate + NADPH + H+ (R04199, EC 1.17.1.8). Catalysed by 4-hydroxy-tetrahydrodipicolinate reductase: BV401_32170.
5) 2,3,4,5-Tetrahydrodipicolinate => N-Succinyl-2-L-amino-6-oxoheptanedioate. Succinyl-CoA + 2,3,4,5-Tetrahydrodipicolinate + H2O <=> CoA + N-Succinyl-2-L-amino-6-oxoheptanedioate (R04365, EC 2.3.1.117). Catalysed by 2,3,4,5-tetrahydropyridine-2,6-dicarboxylate N-succinyltransferase: BV401_12780.
6) N-Succinyl-2-L-amino-6-oxoheptanedioate => N-Succinyl-LL-2,6-diaminoheptanedioate. N-Succinyl-LL-2,6-diaminoheptanedioate + 2-Oxoglutarate <=> N-Succinyl-2-L-amino-6-oxoheptanedioate + L-Glutamate (R04475, EC 2.6.1.17). Catalysed by acetylornithine/N-succinyldiaminopimelate aminotransferase: BV401_36025; N-succinyldiaminopimelate aminotransferase: BV401_24210.
7) N-Succinyl-LL-2,6-diaminoheptanedioate => LL-2,6-Diaminoheptanedioate. N-Succinyl-LL-2,6-diaminoheptanedioate + H2O <=> Succinate + LL-2,6-Diaminoheptanedioate (R02734, EC 3.5.1.18). Catalysed by succinyl-diaminopimelate desuccinylase: BV401_29280.
8) LL-2,6-Diaminoheptanedioate <=> meso-2,6-Diaminoheptanedioate (R02735, EC 5.1.1.7). Catalysed by diaminopimelate epimerase: BV401_28685, BV401_32435.
9) meso-2,6-Diaminoheptanedioate => L-Lysine. meso-2,6-Diaminoheptanedioate <=> L-Lysine + CO2 (R00451, EC 4.1.1.20). Catalysed by diaminopimelate decarboxylase: BV401_11815, BV401_19380, BV401_30320, BV401_35315.

## Reaction sequence 3
1) 5-Phospho-alpha-D-ribose 1-diphosphate => 1-(5-Phospho-D-ribosyl)-ATP. 1-(5-Phospho-D-ribosyl)-ATP + Diphosphate <=> ATP + 5-Phospho-alpha-D-ribose 1-diphosphate (R01071, EC 2.4.2.17). Catalysed by ATP phosphoribosyltransferase: BV401_36835.
2) 1-(5-Phospho-D-ribosyl)-ATP => Phosphoribosyl-AMP. 1-(5-Phospho-D-ribosyl)-ATP + H2O <=> Phosphoribosyl-AMP + Diphosphate (R04035, EC 3.6.1.31). Catalysed by phosphoribosyl-ATP pyrophosphohydrolase: BV401_36830.
3) Phosphoribosyl-AMP => 5-(5-Phospho-D-ribosylaminoformimino)-1-(5-phosphoribosyl)-imidazole-4-carboxamide. Phosphoribosyl-AMP + H2O <=> 5-(5-Phospho-D-ribosylaminoformimino)-1-(5-phosphoribosyl)-imidazole-4-carboxamide (R04037, EC 3.5.4.19). Catalysed by phosphoribosyl-AMP cyclohydrolase: BV401_13325.
4) 5-(5-Phospho-D-ribosylaminoformimino)-1-(5-phosphoribosyl)-imidazole-4-carboxamide <=> N-(5'-Phospho-D-1'-ribulosylformimino)-5-amino-1-(5''-phospho-D-ribosyl)-4-imidazolecarboxamide (R04640, EC 5.3.1.16). Catalysed by phosphoribosyl isomerase A: BV401_13390.
5) N-(5'-Phospho-D-1'-ribulosylformimino)-5-amino-1-(5''-phospho-D-ribosyl)-4-imidazolecarboxamide => D-erythro-1-(Imidazol-4-yl)glycerol 3-phosphate. N-(5'-Phospho-D-1'-ribulosylformimino)-5-amino-1-(5''-phospho-D-ribosyl)-4-imidazolecarboxamide + L-Glutamine <=> D-erythro-1-(Imidazol-4-yl)glycerol 3-phosphate + 1-(5'-Phosphoribosyl)-5-amino-4-imidazolecarboxamide + L-Glutamate (R04558, EC 4.3.2.10). Catalysed by imidazole glycerol-phosphate synthase subunit HisF: BV401_13380; imidazole glycerol-phosphate synthase subunit HisH: BV401_13395.
6) D-erythro-1-(Imidazol-4-yl)glycerol 3-phosphate => 3-(Imidazol-4-yl)-2-oxopropyl phosphate. D-erythro-1-(Imidazol-4-yl)glycerol 3-phosphate <=> 3-(Imidazol-4-yl)-2-oxopropyl phosphate + H2O (R03457, EC 4.2.1.19). Catalysed by imidazoleglycerol-phosphate dehydratase: BV401_13400.
7) 3-(Imidazol-4-yl)-2-oxopropyl phosphate => L-Histidinol phosphate. L-Histidinol phosphate + 2-Oxoglutarate <=> 3-(Imidazol-4-yl)-2-oxopropyl phosphate + L-Glutamate (R03243, EC 2.6.1.9). Catalysed by histidinol-phosphate aminotransferase: BV401_01175, BV401_03755, BV401_04860, BV401_12560, BV401_13405, BV401_22805.
8) L-Histidinol phosphate => L-Histidinol. L-Histidinol phosphate + H2O <=> L-Histidinol + Orthophosphate (R03013, EC 3.1.3.15). Catalysed by histidinol-phosphatase: BV401_29640.
9) L-Histidinol => L-Histidinal. L-Histidinol + NAD+ <=> L-Histidinal + NADH + H+ (R03012, EC 1.1.1.23). Catalysed by histidinol dehydrogenase: BV401_13410.
10) L-Histidinal => L-Histidine. L-Histidinal + H2O + NAD+ <=> L-Histidine + NADH + H+ (R01163, EC 1.1.1.23). Catalysed by histidinol dehydrogenase: BV401_13410.

## Reaction sequence 4
1) Glycerone phosphate <=> D-Glyceraldehyde 3-phosphate. D-Glyceraldehyde 3-phosphate <=> Glycerone phosphate (R01015, EC 5.3.1.1). Catalysed by triosephosphate isomerase (TIM): BV401_12910, BV401_27730.
2) D-Glyceraldehyde 3-phosphate <=> 3-Phospho-D-glyceroyl phosphate. D-Glyceraldehyde 3-phosphate + Orthophosphate + NAD+ <=> 3-Phospho-D-glyceroyl phosphate + NADH + H+ (R01061, EC 1.2.1.12). Catalysed by glyceraldehyde 3-phosphate dehydrogenase (phosphorylating): BV401_03775, BV401_12920.
3) 3-Phospho-D-glyceroyl phosphate <=> 3-Phospho-D-glycerate. ATP + 3-Phospho-D-glycerate <=> ADP + 3-Phospho-D-glyceroyl phosphate (R01512, EC 2.7.2.3). Catalysed by phosphoglycerate kinase: BV401_12915.
4) 3-Phospho-D-glycerate <=> 2-Phospho-D-glycerate. 2-Phospho-D-glycerate <=> 3-Phospho-D-glycerate (R01518, EC 5.4.2.11). Catalysed by 2,3-bisphosphoglycerate-dependent phosphoglycerate mutase: BV401_21035.
5) 2-Phospho-D-glycerate <=> Phosphoenolpyruvate. 2-Phospho-D-glycerate <=> Phosphoenolpyruvate + H2O (R00658, EC 4.2.1.11). Catalysed by enolase 1/2/3: BV401_19525.
6) Phosphoenolpyruvate => Pyruvate. ATP + Pyruvate <=> ADP + Phosphoenolpyruvate (R00200, EC 2.7.1.40). Catalysed by pyruvate kinase: BV401_13180, BV401_30655.

## Reaction sequence 5
1) L-Aspartate => 4-Phospho-L-aspartate. Reaction R00480 (BV401_22020), as in step 1 of reaction sequence 2.
2) 4-Phospho-L-aspartate => L-Aspartate 4-semialdehyde. Reaction R02291 (BV401_16785, BV401_22015), as in step 2 of reaction sequence 2.
3) L-Aspartate 4-semialdehyde => L-Homoserine. L-Homoserine + NAD+ <=> L-Aspartate 4-semialdehyde + NADH + H+ (R01773, EC 1.1.1.3). Catalysed by homoserine dehydrogenase: BV401_20270, BV401_30325. Alternatively: L-Homoserine + NADP+ <=> L-Aspartate 4-semialdehyde + NADPH + H+ (R01775, EC 1.1.1.3). Catalysed by homoserine dehydrogenase: BV401_20270, BV401_30325.
4) L-Homoserine => O-Phospho-L-homoserine. ATP + L-Homoserine <=> ADP + O-Phospho-L-homoserine (R01771, EC 2.7.1.39). Catalysed by homoserine kinase: BV401_30335.
5) O-Phospho-L-homoserine => L-Threonine. O-Phospho-L-homoserine + H2O <=> L-Threonine + Orthophosphate (R01466, EC 4.2.3.1). Catalysed by threonine synthase: BV401_01225, BV401_14230, BV401_20800, BV401_30330.

## Reaction sequence 6
1) L-Glutamate => N-Acetyl-L-glutamate. Acetyl-CoA + L-Glutamate <=> CoA + N-Acetyl-L-glutamate (R00259, EC 2.3.1.1). Catalysed by amino-acid N-acetyltransferase: BV401_21225; glutamate N-acetyltransferase / amino-acid N-acetyltransferase: BV401_36015; N-acetylglutamate synthase: BV401_29255.
2) N-Acetyl-L-glutamate => N-Acetyl-L-glutamate 5-phosphate. ATP + N-Acetyl-L-glutamate <=> ADP + N-Acetyl-L-glutamate 5-phosphate (R02649, EC 2.7.2.8). Catalysed by acetylglutamate kinase: BV401_36020.
3) N-Acetyl-L-glutamate 5-phosphate => N-Acetyl-L-glutamate 5-semialdehyde. N-Acetyl-L-glutamate 5-semialdehyde + Orthophosphate + NADP+ <=> N-Acetyl-L-glutamate 5-phosphate + NADPH + H+ (R03443, EC 1.2.1.38). Catalysed by N-acetyl-gamma-glutamyl-phosphate reductase: BV401_36010.
4) N-Acetyl-L-glutamate 5-semialdehyde => N-Acetylornithine. N-Acetylornithine + 2-Oxoglutarate <=> N-Acetyl-L-glutamate 5-semialdehyde + L-Glutamate (R02283, EC 2.6.1.11). Catalysed by acetylornithine/N-succinyldiaminopimelate aminotransferase: BV401_36025.
5) N-Acetylornithine => L-Ornithine. N-Acetylornithine + L-Glutamate <=> L-Ornithine + N-Acetyl-L-glutamate (R02282, EC 2.3.1.35). Catalysed by glutamate N-acetyltransferase / amino-acid N-acetyltransferase: BV401_36015.

## Reaction sequence 7
1) D-Fructose 6-phosphate + D-Glyceraldehyde 3-phosphate <=> D-Erythrose 4-phosphate + D-Xylulose 5-phosphate (R01067, EC 2.2.1.1). Catalysed by transketolase: BV401_10885, BV401_10890, BV401_12865, BV401_35255, BV401_39300.
2) D-Erythrose 4-phosphate + D-Fructose 6-phosphate <=> Sedoheptulose 7-phosphate + D-Glyceraldehyde 3-phosphate. Sedoheptulose 7-phosphate + D-Glyceraldehyde 3-phosphate <=> D-Erythrose 4-phosphate + D-Fructose 6-phosphate (R08575, EC 2.2.1.2). Catalysed by transaldolase: BV401_12870.
3) Sedoheptulose 7-phosphate + D-Glyceraldehyde 3-phosphate <=> D-Ribose 5-phosphate + D-Xylulose 5-phosphate (R01641, EC 2.2.1.1). Catalysed by transketolase: BV401_10885, BV401_10890, BV401_12865, BV401_35255, BV401_39300.
4) D-Xylulose 5-phosphate <=> D-Ribulose 5-phosphate. D-Ribulose 5-phosphate <=> D-Xylulose 5-phosphate (R01529, EC 5.1.3.1). Catalysed by ribulose-phosphate 3-epimerase: BV401_36695.
5) D-Ribulose 5-phosphate <=> D-Ribose 5-phosphate. D-Ribose 5-phosphate <=> D-Ribulose 5-phosphate (R01056, EC 5.3.1.6). Catalysed by ribose 5-phosphate isomerase B: BV401_09100, BV401_16670, BV401_27725.

## Reaction sequence 8
1) 3-Phospho-D-glycerate <=> 3-Phosphonooxypyruvate. 3-Phospho-D-glycerate + NAD+ <=> 3-Phosphonooxypyruvate + NADH + H+ (R01513, EC 1.1.1.95). Catalysed by D-3-phosphoglycerate dehydrogenase / 2-oxoglutarate reductase: BV401_09115, BV401_31280.
2) 3-Phosphonooxypyruvate <=> O-Phospho-L-serine. O-Phospho-L-serine + 2-Oxoglutarate <=> 3-Phosphonooxypyruvate + L-Glutamate (R04173, EC 2.6.1.52). Catalysed by phosphoserine aminotransferase: BV401_20575.
3) O-Phospho-L-serine => L-Serine. O-Phospho-L-serine + H2O <=> L-Serine + Orthophosphate (R00582, EC 3.1.3.3). Catalysed by phosphoserine phosphatase: BV401_12260, BV401_22890.

## Reaction sequence 9
1) Oxaloacetate + Acetyl-CoA => Citrate. Citrate + CoA <=> Acetyl-CoA + H2O + Oxaloacetate (R00351, EC 2.3.3.1). Catalysed by citrate synthase: BV401_17430, BV401_20495.
2) Citrate => Isocitrate. Citrate <=> cis-Aconitate + H2O (R01325, EC 4.2.1.3). Catalysed by aconitate hydratase: BV401_33245. Then: Isocitrate <=> cis-Aconitate + H2O (R01900, EC 4.2.1.3). Catalysed by aconitate hydratase: BV401_33245. Alternatively: Citrate <=> Isocitrate (R01324, EC 4.2.1.3). Catalysed by aconitate hydratase: BV401_33245.
3) Isocitrate => 2-Oxoglutarate. Isocitrate + NADP+ <=> Oxalosuccinate + NADPH + H+ (R01899, EC 1.1.1.42). Catalysed by isocitrate dehydrogenase: BV401_36005. Then: Oxalosuccinate <=> 2-Oxoglutarate + CO2 (R00268, EC 1.1.1.42). Catalysed by isocitrate dehydrogenase: BV401_36005. Alternatively: Isocitrate + NADP+ <=> 2-Oxoglutarate + CO2 + NADPH + H+ (R00267, EC 1.1.1.42). Catalysed by isocitrate dehydrogenase: BV401_36005.

## Reaction sequence 10
1) L-Glutamate => L-Glutamyl 5-phosphate. ATP + L-Glutamate <=> ADP + L-Glutamyl 5-phosphate (R00239, EC 2.7.2.11). Catalysed by glutamate 5-kinase: BV401_16495.
2) L-Glutamyl 5-phosphate => L-Glutamate 5-semialdehyde. L-Glutamate 5-semialdehyde + Orthophosphate + NADP+ <=> L-Glutamyl 5-phosphate + NADPH + H+ (R03313, EC 1.2.1.41). Catalysed by glutamate-5-semialdehyde dehydrogenase: BV401_16485.
3) L-Glutamate 5-semialdehyde => (S)-1-Pyrroline-5-carboxylate. L-Glutamate 5-semialdehyde <=> (S)-1-Pyrroline-5-carboxylate + H2O (R03314). Non-enzymatic.
4) (S)-1-Pyrroline-5-carboxylate => L-Proline. L-Proline + NADP+ <=> (S)-1-Pyrroline-5-carboxylate + NADPH + H+ (R01251, EC 1.5.1.2). Catalysed by pyrroline-5-carboxylate reductase: BV401_25270.

## Reaction sequence 11
1) Carbamoyl phosphate + L-Ornithine => L-Citrulline. Carbamoyl phosphate + L-Ornithine <=> Orthophosphate + L-Citrulline (R01398, EC 2.1.3.3). Catalysed by ornithine carbamoyltransferase: BV401_04175, BV401_33150.
2) L-Citrulline + L-Aspartate => N-(L-Arginino)succinate. ATP + L-Citrulline + L-Aspartate <=> AMP + Diphosphate + N-(L-Arginino)succinate (R01954, EC 6.3.4.5). Catalysed by argininosuccinate synthase: BV401_06435, BV401_36085.
3) N-(L-Arginino)succinate => L-Arginine + Fumarate. N-(L-Arginino)succinate <=> Fumarate + L-Arginine (R01086, EC 4.3.2.1). Catalysed by argininosuccinate lyase: BV401_36090.

## Reaction sequence 12
1) L-Serine + L-Homocysteine => L-Cystathionine. L-Serine + L-Homocysteine <=> L-Cystathionine + H2O (R01290, EC 4.2.1.22). Catalysed by cystathionine beta-synthase: BV401_19450.
2) L-Cystathionine => L-Cysteine. L-Cystathionine + H2O <=> L-Cysteine + Ammonia + 2-Oxobutanoate (R01001, EC 4.4.1.1). Catalysed by cystathionine gamma-lyase: BV401_22865.

## Reaction sequence 13 (genes listed for only part of it)
1) L-Aspartate => 4-Phospho-L-aspartate. Reaction R00480 (BV401_22020), as in step 1 of reaction sequence 2.
2) 4-Phospho-L-aspartate => L-Aspartate 4-semialdehyde. Reaction R02291 (BV401_16785, BV401_22015), as in step 2 of reaction sequence 2.
3) L-Aspartate 4-semialdehyde => L-Homoserine. Reaction R01773 (BV401_20270, BV401_30325), as in step 3 of reaction sequence 5. Alternatively: Reaction R01775 (BV401_20270, BV401_30325), as in step 3 of reaction sequence 5.
4) L-Homoserine => O-Succinyl-L-homoserine. Reaction R01777.
5) O-Succinyl-L-homoserine => L-Cystathionine. O-Succinyl-L-homoserine + L-Cysteine <=> L-Cystathionine + Succinate (R03260, EC 2.5.1.48). Catalysed by cystathionine gamma-synthase: BV401_00660, BV401_27905.
6) From the product of step 3: L-Homoserine => O-Phospho-L-homoserine. Reaction R01771 (BV401_30335), as in step 4 of reaction sequence 5.
7) O-Phospho-L-homoserine => L-Cystathionine. Reaction R13363.
8) L-Cystathionine => L-Homocysteine. Reaction R01286.
9) L-Homocysteine => L-Methionine. 5-Methyltetrahydrofolate + L-Homocysteine <=> Tetrahydrofolate + L-Methionine (R00946, EC 2.1.1.13). Catalysed by 5-methyltetrahydrofolate--homocysteine methyltransferase: BV401_11100. Alternatively: 5-Methyltetrahydropteroyltri-L-glutamate + L-Homocysteine <=> Tetrahydropteroyltri-L-glutamate + L-Methionine (R04405, EC 2.1.1.14). Catalysed by 5-methyltetrahydropteroyltriglutamate--homocysteine methyltransferase: BV401_08505.

## Reaction sequence 14 (genes listed for only part of it)
1) Phosphoenolpyruvate + D-Erythrose 4-phosphate => 2-Dehydro-3-deoxy-D-arabino-heptonate 7-phosphate. Phosphoenolpyruvate + D-Erythrose 4-phosphate + H2O <=> 2-Dehydro-3-deoxy-D-arabino-heptonate 7-phosphate + Orthophosphate (R01826, EC 2.5.1.54). Catalysed by 3-deoxy-7-phosphoheptulonate synthase: BV401_10200, BV401_11545, BV401_13730.
2) 2-Dehydro-3-deoxy-D-arabino-heptonate 7-phosphate => 3-Dehydroquinate. 2-Dehydro-3-deoxy-D-arabino-heptonate 7-phosphate <=> 3-Dehydroquinate + Orthophosphate (R03083, EC 4.2.3.4). Catalysed by 3-dehydroquinate synthase: BV401_36550.
3) 3-Dehydroquinate => 3-Dehydroshikimate. 3-Dehydroquinate <=> 3-Dehydroshikimate + H2O (R03084, EC 4.2.1.10). Catalysed by 3-dehydroquinate dehydratase II: BV401_39525.
4) 3-Dehydroshikimate => Shikimate. Reaction R02413.
5) Shikimate => Shikimate 3-phosphate. ATP + Shikimate <=> ADP + Shikimate 3-phosphate (R02412, EC 2.7.1.71). Catalysed by shikimate kinase: BV401_36545.
6) Shikimate 3-phosphate => 5-O-(1-Carboxyvinyl)-3-phosphoshikimate. Phosphoenolpyruvate + Shikimate 3-phosphate <=> Orthophosphate + 5-O-(1-Carboxyvinyl)-3-phosphoshikimate (R03460, EC 2.5.1.19). Catalysed by 3-phosphoshikimate 1-carboxyvinyltransferase: BV401_01970, BV401_29660.
7) 5-O-(1-Carboxyvinyl)-3-phosphoshikimate => Chorismate. 5-O-(1-Carboxyvinyl)-3-phosphoshikimate <=> Chorismate + Orthophosphate (R01714, EC 4.2.3.5). Catalysed by chorismate synthase: BV401_36540.

## Reaction sequence 15
1) Chorismate => Anthranilate. Chorismate + Ammonia <=> Anthranilate + Pyruvate + H2O (R00985, EC 4.1.3.27). Catalysed by anthranilate synthase component I: BV401_13320. Alternatively: Chorismate + L-Glutamine <=> Anthranilate + Pyruvate + L-Glutamate (R00986, EC 4.1.3.27). Catalysed by anthranilate synthase component I: BV401_13320.
2) Anthranilate => N-(5-Phospho-D-ribosyl)anthranilate. N-(5-Phospho-D-ribosyl)anthranilate + Diphosphate <=> Anthranilate + 5-Phospho-alpha-D-ribose 1-diphosphate (R01073, EC 2.4.2.18). Catalysed by anthranilate phosphoribosyltransferase: BV401_13850.
3) N-(5-Phospho-D-ribosyl)anthranilate <=> 1-(2-Carboxyphenylamino)-1-deoxy-D-ribulose 5-phosphate (R03509, EC 5.3.1.24). Catalysed by phosphoribosyl isomerase A: BV401_13390.
4) 1-(2-Carboxyphenylamino)-1-deoxy-D-ribulose 5-phosphate => Indoleglycerol phosphate. 1-(2-Carboxyphenylamino)-1-deoxy-D-ribulose 5-phosphate <=> Indoleglycerol phosphate + CO2 + H2O (R03508, EC 4.1.1.48). Catalysed by indole-3-glycerol phosphate synthase: BV401_13300.
5) Indoleglycerol phosphate => L-Tryptophan. L-Serine + Indoleglycerol phosphate <=> L-Tryptophan + D-Glyceraldehyde 3-phosphate + H2O (R02722, EC 4.2.1.20). Catalysed by tryptophan synthase alpha chain: BV401_13290; tryptophan synthase beta chain: BV401_13295.

## Reaction sequence 16
1) Chorismate <=> Prephenate (R01715, EC 5.4.99.5). Catalysed by chorismate mutase: BV401_13220; chorismate mutase: BV401_07475, BV401_20340; chorismate mutase: BV401_12040.
2) Prephenate => Phenylpyruvate. Prephenate <=> Phenylpyruvate + H2O + CO2 (R01373, EC 4.2.1.51, 4.2.1.91). Catalysed by cyclohexadienyl dehydratase: BV401_34020; prephenate dehydratase: BV401_22690.
3) Phenylpyruvate => L-Phenylalanine. L-Phenylalanine + 2-Oxoglutarate <=> Phenylpyruvate + L-Glutamate (R00694, EC 2.6.1.1, 2.6.1.9). Catalysed by aspartate aminotransferase: BV401_01995, BV401_25950, BV401_34450; histidinol-phosphate aminotransferase: BV401_01175, BV401_03755, BV401_04860, BV401_12560, BV401_13405, BV401_22805.

## Reaction sequence 17
1) Chorismate => Prephenate. Reaction R01715 (BV401_13220, BV401_07475, BV401_20340, BV401_12040), as in step 1 of reaction sequence 16.
2) Prephenate => 3-(4-Hydroxyphenyl)pyruvate. Prephenate + NAD+ <=> 3-(4-Hydroxyphenyl)pyruvate + CO2 + NADH + H+ (R01728, EC 1.3.1.12). Catalysed by prephenate dehydrogenase: BV401_12035.
3) 3-(4-Hydroxyphenyl)pyruvate => L-Tyrosine. L-Tyrosine + 2-Oxoglutarate <=> 3-(4-Hydroxyphenyl)pyruvate + L-Glutamate (R00734, EC 2.6.1.1, 2.6.1.9). Catalysed by aspartate aminotransferase: BV401_01995, BV401_25950, BV401_34450; histidinol-phosphate aminotransferase: BV401_01175, BV401_03755, BV401_04860, BV401_12560, BV401_13405, BV401_22805.

## Reaction sequence 18 (genes listed for only part of it)
1) Pyruvate => (R)-2-Methylmalate. Reaction R07399.
2) (R)-2-Methylmalate => 2-Methylmaleate. (R)-2-Methylmalate <=> 2-Methylmaleate + H2O (R03896, EC 4.2.1.35). Catalysed by 3-isopropylmalate/(R)-2-methylmalate dehydratase large subunit: BV401_21660, BV401_21665, BV401_28715, BV401_31465; 3-isopropylmalate/(R)-2-methylmalate dehydratase small subunit: BV401_21655, BV401_21670, BV401_28720, BV401_31470.
3) 2-Methylmaleate => D-erythro-3-Methylmalate. 2-Methylmaleate + H2O <=> D-erythro-3-Methylmalate (R03898, EC 4.2.1.35). Catalysed by 3-isopropylmalate/(R)-2-methylmalate dehydratase large subunit: BV401_21660, BV401_21665, BV401_28715, BV401_31465; 3-isopropylmalate/(R)-2-methylmalate dehydratase small subunit: BV401_21655, BV401_21670, BV401_28720, BV401_31470.
4) D-erythro-3-Methylmalate => 2-Oxobutanoate. 2-Oxobutanoate + CO2 + NADH + H+ <=> D-erythro-3-Methylmalate + NAD+ (R00994, EC 1.1.1.85). Catalysed by 3-isopropylmalate dehydrogenase: BV401_31345.

## Reaction sequence 19 (genes listed for only part of it)
1) D-Ribulose 5-phosphate + Formaldehyde <=> D-arabino-Hex-3-ulose 6-phosphate. Reaction R05338.
2) D-arabino-Hex-3-ulose 6-phosphate <=> D-Fructose 6-phosphate. Reaction R05339.
3) D-Fructose 6-phosphate <=> D-Fructose 1,6-bisphosphate. ATP + D-Fructose 6-phosphate <=> ADP + D-Fructose 1,6-bisphosphate (R00756, EC 2.7.1.11). Catalysed by ATP-dependent phosphofructokinase / diphosphate-dependent phosphofructokinase: BV401_13740, BV401_22225, BV401_30670, BV401_38095.
4) D-Fructose 1,6-bisphosphate <=> D-Glyceraldehyde 3-phosphate. D-Fructose 1,6-bisphosphate <=> Glycerone phosphate + D-Glyceraldehyde 3-phosphate (R01068, EC 4.1.2.13). Catalysed by fructose-bisphosphate aldolase, class II: BV401_24265, BV401_39510.

## Further reactions
L-Threonine => 2-Oxobutanoate. L-Threonine <=> 2-Oxobutanoate + Ammonia (R00996, EC 4.3.1.19). Catalysed by threonine dehydratase: BV401_03685, BV401_04765, BV401_08805, BV401_27925.
L-Methionine => S-Adenosyl-L-methionine. Orthophosphate + Diphosphate + S-Adenosyl-L-methionine <=> ATP + L-Methionine + H2O (R00177, EC 2.5.1.6). Catalysed by S-adenosylmethionine synthetase: BV401_36640.
L-Arogenate => L-Phenylalanine. L-Arogenate <=> L-Phenylalanine + H2O + CO2 (R00691, EC 4.2.1.51, 4.2.1.91). Catalysed by cyclohexadienyl dehydratase: BV401_34020; prephenate dehydratase: BV401_22690.
O-Acetyl-L-serine + Hydrogen sulfide => L-Cysteine. O-Acetyl-L-serine + Hydrogen sulfide <=> L-Cysteine + Acetate (R00897, EC 2.5.1.47). Catalysed by cysteine synthase: BV401_07685.
D-Ribose 5-phosphate => 5-Phospho-alpha-D-ribose 1-diphosphate. ATP + D-Ribose 5-phosphate <=> AMP + 5-Phospho-alpha-D-ribose 1-diphosphate (R01049, EC 2.7.6.1). Catalysed by ribose-phosphate pyrophosphokinase: BV401_27605.
L-Aspartate 4-semialdehyde => L-2,4-Diaminobutanoate. L-Glutamate + L-Aspartate 4-semialdehyde <=> 2-Oxoglutarate + L-2,4-Diaminobutanoate (R06977, EC 2.6.1.76). Catalysed by diaminobutyrate-2-oxoglutarate transaminase: BV401_12590, BV401_32460.
Pyruvate => Oxaloacetate. ATP + Pyruvate + HCO3- <=> ADP + Orthophosphate + Oxaloacetate (R00344, EC 6.4.1.1). Catalysed by pyruvate carboxylase: BV401_04930.
3-Methyl-2-oxobutanoic acid => alpha-Isopropylmalate. alpha-Isopropylmalate + CoA <=> Acetyl-CoA + 3-Methyl-2-oxobutanoic acid + H2O (R01213, EC 2.3.3.13). Catalysed by 2-isopropylmalate synthase: BV401_16265, BV401_28700, BV401_31355.
alpha-Isopropylmalate => (2R,3S)-3-Isopropylmalate. (2R,3S)-3-Isopropylmalate <=> alpha-Isopropylmalate (R10170, EC 4.2.1.33). Catalysed by 3-isopropylmalate/(R)-2-methylmalate dehydratase large subunit: BV401_21660, BV401_21665, BV401_28715, BV401_31465; 3-isopropylmalate/(R)-2-methylmalate dehydratase small subunit: BV401_21655, BV401_21670, BV401_28720, BV401_31470.
(2R,3S)-3-Isopropylmalate => 4-Methyl-2-oxopentanoate. (2R,3S)-3-Isopropylmalate + NAD+ <=> 4-Methyl-2-oxopentanoate + CO2 + NADH + H+ (R10052, EC 1.1.1.85). Catalysed by 3-isopropylmalate dehydrogenase: BV401_31345.
L-Aspartate <=> Oxaloacetate. L-Aspartate + 2-Oxoglutarate <=> Oxaloacetate + L-Glutamate (R00355, EC 2.6.1.1). Catalysed by aspartate aminotransferase: BV401_01995, BV401_25950, BV401_34450.
L-Aspartate => L-Asparagine. ATP + L-Aspartate + L-Glutamine + H2O <=> AMP + Diphosphate + L-Asparagine + L-Glutamate (R00578, EC 6.3.5.4). Catalysed by asparagine synthase (glutamine-hydrolysing): BV401_15110.
L-Glutamate => L-Glutamine. ATP + L-Glutamate + Ammonia <=> ADP + Orthophosphate + L-Glutamine (R00253, EC 6.3.1.2). Catalysed by glutamine synthetase: BV401_14070, BV401_14270, BV401_35830, BV401_38940.
L-Glutamine => L-Glutamate. 2 L-Glutamate + NADP+ <=> L-Glutamine + 2-Oxoglutarate + NADPH + H+ (R00114, EC 1.4.1.13). Catalysed by glutamate synthase (NADPH) large chain: BV401_13270; glutamate synthase (NADPH) small chain: gltD (BV401_13265), gltD (BV401_40570).
L-Threonine <=> Glycine. L-Threonine <=> Glycine + Acetaldehyde (R00751, EC 4.1.2.48). Catalysed by threonine aldolase: BV401_07860.
Glycine <=> L-Serine. 5,10-Methylenetetrahydrofolate + Glycine + H2O <=> Tetrahydrofolate + L-Serine (R00945, EC 2.1.2.1). Catalysed by glycine hydroxymethyltransferase: BV401_03715, glyA (BV401_20065), BV401_30375, BV401_31065.
L-Serine => Pyruvate. L-Serine <=> Pyruvate + Ammonia (R00220, EC 4.3.1.17, 4.3.1.19). Catalysed by L-serine dehydratase: BV401_27080, BV401_31060; threonine dehydratase: BV401_03685, BV401_04765, BV401_08805, BV401_27925.
2-Oxoglutarate <=> L-Glutamate. L-Alanine + 2-Oxoglutarate <=> Pyruvate + L-Glutamate (R00258, EC 2.6.1.2). Catalysed by alanine-synthesizing transaminase: BV401_27990.
(S)-1-Pyrroline-5-carboxylate => L-Proline. L-Proline + NAD+ <=> (S)-1-Pyrroline-5-carboxylate + NADH + H+ (R01248, EC 1.5.1.2). Catalysed by pyrroline-5-carboxylate reductase: BV401_25270.
O-Phospho-L-serine => L-Cysteine. O-Phospho-L-serine + Hydrogen sulfide <=> L-Cysteine + Orthophosphate (R07274, EC 2.5.1.47). Catalysed by cysteine synthase: BV401_07685.
L-Histidinol => L-Histidine. L-Histidinol + 2 NAD+ + H2O <=> L-Histidine + 2 NADH + 2 H+ (R01158, EC 1.1.1.23). Catalysed by histidinol dehydrogenase: BV401_13410.
L-Leucine <=> 4-Methyl-2-oxopentanoate. L-Leucine + 2-Oxoglutarate <=> 4-Methyl-2-oxopentanoate + L-Glutamate (R01090, EC 2.6.1.42). Catalysed by branched-chain amino acid aminotransferase: BV401_31350, BV401_36280.

Name of this pathway: Biosynthesis of amino acids - Streptomyces malaysiensis subsp. malaysiensis CGMCC0516
KEGG pathway sauo01230
Class: Pathway map

This map presents a modular architecture of the biosynthesis pathways of twenty amino acids, which may be viewed as consisting of the core part and its extensions. The core part is the KEGG module for conversion of three-carbon compounds from glyceraldehyde-3P to pyruvate, together with the pathways around serine and glycine. This KEGG module is the most conserved one in the KEGG MODULE database and is found in almost all the completely sequenced genomes. The extensions are the pathways containing the reaction modules RM001, RM033, RM032, and RM002 for biosynthesis of branched-chain amino acids (left) and basic amino acids (bottom), and the pathways for biosynthesis of histidine and aromatic amino acids (top right). It is interesting to note that the so-called essential amino acids that cannot be synthesized in human and other organisms generally appear in these extensions. Furthermore, the bottom extension of basic amino acids appears to be most divergent containing multiple pathways for lysine biosynthesis and multiple gene sets for arginine biosynthesis.

## Modules complete in this genome
Valine/isoleucine biosynthesis, pyruvate => valine / 2-oxobutanoate => isoleucine (M00019)
Serine biosynthesis, glycerate-3P => serine (M00020)
Histidine biosynthesis, PRPP => histidine (M00026)
Ornithine biosynthesis, glutamate => ornithine (M00028)
Ectoine biosynthesis, aspartate => ectoine (M00033)
Cysteine biosynthesis, homocysteine + serine => cysteine (M00338)
Citrate cycle, first carbon oxidation, oxaloacetate => 2-oxoglutarate (M00010)
Glycolysis, core module involving three-carbon compounds (M00002)
PRPP biosynthesis, ribose-5P => PRPP (M00005)
Pentose phosphate pathway, non-oxidative phase, fructose-6P => ribose-5P (M00007)
Proline biosynthesis, glutamate => proline (M00015)
Lysine biosynthesis, succinyl-DAP pathway, aspartate => lysine (M00016)
Threonine biosynthesis, aspartate => homoserine => threonine (M00018)
Isoleucine biosynthesis, threonine => 2-oxobutanoate => isoleucine (M00570)
Leucine biosynthesis, 2-oxoisovalerate => 2-oxoisocaproate (M00432)
Arginine biosynthesis, ornithine => arginine (M00844)
